# De Novo Triacylglycerol Biosynthesis TG(21:0/13:0/i-13:0) (SMP0109460, PW110503)

Organism: Bos taurus
Category: Metabolic

## Description
A triglyceride (TG, triacylglycerol, TAG, or triacylglyceride) is an ester derived from glycerol and three fatty acids. Triglycerides are the main constituents of body fat in humans and other animals, as well as vegetable fat. They are also present in the blood to enable the bidirectional transference of adipose fat and blood glucose from the liver, and are a major component of human skin oils (Wikipedia). De novo biosynthesis of triglycerides is also known as the phosphatidic acid pathway, and it is mainly associated with the liver and adipose tissue. All membrane-localized enzymes are coloured dark green in the image. First, dihydroxyacetone phosphate (or glycerone phosphate) from glycolysis is used by the cytosolic enzyme glycerol-3-phosphate dehydrogenase [NAD(+)] to synthesize sn-glycerol 3-phosphate. Second, the mitochondrial outer membrane enzyme glycerol-3-phosphate acyltransferase esterifies an acyl-group to the sn-1 position of sn-glycerol 3-phosphate to form 1-acyl-sn-glycerol 3-phosphate (lysophosphatidic acid or LPA). The next three steps are localized to the endoplasmic reticulum membrane. The enzyme 1-acyl-sn-glycerol-3-phosphate acyltransferase converts LPA into phosphatidic acid (1,2-diacyl-sn-glycerol 3-phosphate) by esterifying an acyl-group to the sn-2 position of the glycerol backbone. Next, magnesium-dependent phosphatidate phosphatase catalyzes the conversion of phosphatidic acid into diacylglycerol. Last, the enzyme diacylglycerol O-acyltransferase synthesizes triacylglycerol from diacylglycerol and a fatty acyl-CoA.

## Proteins
Glycerol-3-phosphate dehydrogenase [NAD(+)], cytoplasmic (GPD1, Q5EA88); Dihydroxyacetone phosphate acyltransferase (GNPAT, A4IF87); Lipin 1 (LPIN1, E1BPE8); Diacylglycerol O-acyltransferase 1 (DGAT1, Q8MK44); 1-acyl-sn-glycerol-3-phosphate acyltransferase alpha (AGPAT1, Q95JH2)

## Metabolites
Coenzyme A; DG(21:0/13:0/0:0); Dihydroxyacetone phosphate; Glycerol 3-phosphate; Heneicosanoyl-CoA; Hydrogen Ion; Isotridecanoyl-CoA; LPA(21:0/0:0); NAD; NADH; PA(21:0/13:0); Phosphate; TG(21:0/13:0/i-13:0); Tridecanoyl-CoA; Water

## Steps
1. NADH + Dihydroxyacetone phosphate + Hydrogen Ion => NAD + Glycerol 3-phosphate; catalysed by Glycerol-3-phosphate dehydrogenase [NAD(+)], cytoplasmic (GPD1)
2. Heneicosanoyl-CoA + Glycerol 3-phosphate => Coenzyme A + LPA(21:0/0:0); catalysed by Dihydroxyacetone phosphate acyltransferase (GNPAT)
3. Transport: LPA(21:0/0:0) [Mitochondrial Outer Membrane] => LPA(21:0/0:0) [Endoplasmic Reticulum Membrane]
4. LPA(21:0/0:0) + Tridecanoyl-CoA => Coenzyme A + PA(21:0/13:0); catalysed by 1-acyl-sn-glycerol-3-phosphate acyltransferase alpha (AGPAT1)
5. Water + PA(21:0/13:0) => Phosphate + DG(21:0/13:0/0:0); catalysed by Lipin 1 (LPIN1)
6. Isotridecanoyl-CoA + DG(21:0/13:0/0:0) => Coenzyme A + TG(21:0/13:0/i-13:0); catalysed by Diacylglycerol O-acyltransferase 1 (DGAT1)

## Linked pathways
Glycolysis via Dihydroxyacetone phosphate